A KEGG organism pathway
Organism: Corynebacterium diphtheriae HC03 (Prokaryotes > Bacteria > Actinomycetota > Corynebacterium) (part 1 of 5)
Projected from a reference pathway through KEGG orthologs, so not all of it need apply to this organism.

## Reaction sequence 1
1. Acetyl-[acyl-carrier protein] + Malonyl-[acyl-carrier protein] <=> Acetoacetyl-[acp]. Acetyl-[acyl-carrier protein] + Malonyl-[acyl-carrier protein] <=> Acetoacetyl-[acp] + CO2 + Acyl-carrier protein (R04355, EC 2.3.1.-). Catalysed by fatty acid synthase, bacteria type: fas (CDHC03_1732).
2. Acetoacetyl-[acp] <=> (3R)-3-Hydroxybutanoyl-[acyl-carrier protein]. (3R)-3-Hydroxybutanoyl-[acyl-carrier protein] + NADP+ <=> Acetoacetyl-[acp] + NADPH + H+ (R04533, EC 2.3.1.-). Catalysed by fatty acid synthase, bacteria type: fas.
3. (3R)-3-Hydroxybutanoyl-[acyl-carrier protein] <=> But-2-enoyl-[acyl-carrier protein]. (3R)-3-Hydroxybutanoyl-[acyl-carrier protein] <=> But-2-enoyl-[acyl-carrier protein] + H2O (R04428, EC 2.3.1.-). Catalysed by fatty acid synthase, bacteria type: fas.
4. But-2-enoyl-[acyl-carrier protein] <=> Butyryl-[acp]. Butyryl-[acp] + NAD+ <=> But-2-enoyl-[acyl-carrier protein] + NADH + H+ (R04429, EC 2.3.1.-). Catalysed by fatty acid synthase, bacteria type: fas.
5. Butyryl-[acp] + Malonyl-[acyl-carrier protein] <=> 3-Oxohexanoyl-[acp]. Butyryl-[acp] + Malonyl-[acyl-carrier protein] <=> 3-Oxohexanoyl-[acp] + CO2 + Acyl-carrier protein (R04952, EC 2.3.1.-). Catalysed by fatty acid synthase, bacteria type: fas.
6. 3-Oxohexanoyl-[acp] <=> (3R)-3-Hydroxyhexanoyl-[acyl-carrier protein]. (3R)-3-Hydroxyhexanoyl-[acyl-carrier protein] + NADP+ <=> 3-Oxohexanoyl-[acp] + NADPH + H+ (R04953, EC 2.3.1.-). Catalysed by fatty acid synthase, bacteria type: fas.
7. (3R)-3-Hydroxyhexanoyl-[acyl-carrier protein] <=> trans-Hex-2-enoyl-[acp]. (3R)-3-Hydroxyhexanoyl-[acyl-carrier protein] <=> trans-Hex-2-enoyl-[acp] + H2O (R04954, EC 2.3.1.-). Catalysed by fatty acid synthase, bacteria type: fas.
8. trans-Hex-2-enoyl-[acp] <=> Hexanoyl-[acp]. Hexanoyl-[acp] + NAD+ <=> trans-Hex-2-enoyl-[acp] + NADH + H+ (R04955, EC 2.3.1.-). Catalysed by fatty acid synthase, bacteria type: fas.
9. Hexanoyl-[acp] + Malonyl-[acyl-carrier protein] <=> 3-Oxooctanoyl-[acp]. Hexanoyl-[acp] + Malonyl-[acyl-carrier protein] <=> 3-Oxooctanoyl-[acp] + CO2 + Acyl-carrier protein (R04957, EC 2.3.1.-). Catalysed by fatty acid synthase, bacteria type: fas.
10. 3-Oxooctanoyl-[acp] <=> (3R)-3-Hydroxyoctanoyl-[acyl-carrier protein]. (3R)-3-Hydroxyoctanoyl-[acyl-carrier protein] + NADP+ <=> 3-Oxooctanoyl-[acp] + NADPH + H+ (R04536, EC 2.3.1.-). Catalysed by fatty acid synthase, bacteria type: fas.
11. (3R)-3-Hydroxyoctanoyl-[acyl-carrier protein] <=> trans-Oct-2-enoyl-[acp]. (3R)-3-Hydroxyoctanoyl-[acyl-carrier protein] <=> trans-Oct-2-enoyl-[acp] + H2O (R04537, EC 2.3.1.-). Catalysed by fatty acid synthase, bacteria type: fas.
12. trans-Oct-2-enoyl-[acp] <=> Octanoyl-[acp]. Octanoyl-[acp] + NAD+ <=> trans-Oct-2-enoyl-[acp] + NADH + H+ (R04958, EC 2.3.1.-). Catalysed by fatty acid synthase, bacteria type: fas.
13. Octanoyl-[acp] + Malonyl-[acyl-carrier protein] <=> 3-Oxodecanoyl-[acp]. Octanoyl-[acp] + Malonyl-[acyl-carrier protein] <=> 3-Oxodecanoyl-[acp] + CO2 + Acyl-carrier protein (R04960, EC 2.3.1.-). Catalysed by fatty acid synthase, bacteria type: fas.
14. 3-Oxodecanoyl-[acp] <=> (3R)-3-Hydroxydecanoyl-[acyl-carrier protein]. (3R)-3-Hydroxydecanoyl-[acyl-carrier protein] + NADP+ <=> 3-Oxodecanoyl-[acp] + NADPH (R04534, EC 2.3.1.-). Catalysed by fatty acid synthase, bacteria type: fas.
15. (3R)-3-Hydroxydecanoyl-[acyl-carrier protein] <=> trans-Dec-2-enoyl-[acp]. (3R)-3-Hydroxydecanoyl-[acyl-carrier protein] <=> trans-Dec-2-enoyl-[acp] + H2O (R04535, EC 2.3.1.-). Catalysed by fatty acid synthase, bacteria type: fas.
16. trans-Dec-2-enoyl-[acp] <=> Decanoyl-[acp]. Decanoyl-[acp] + NAD+ <=> trans-Dec-2-enoyl-[acp] + NADH + H+ (R04961, EC 2.3.1.-). Catalysed by fatty acid synthase, bacteria type: fas.
17. Decanoyl-[acp] + Malonyl-[acyl-carrier protein] <=> 3-Oxododecanoyl-[acp]. Decanoyl-[acp] + Malonyl-[acyl-carrier protein] <=> 3-Oxododecanoyl-[acp] + CO2 + Acyl-carrier protein (R04963, EC 2.3.1.-). Catalysed by fatty acid synthase, bacteria type: fas.
18. 3-Oxododecanoyl-[acp] <=> (3R)-3-Hydroxydodecanoyl-[acyl-carrier protein]. (3R)-3-Hydroxydodecanoyl-[acyl-carrier protein] + NADP+ <=> 3-Oxododecanoyl-[acp] + NADPH + H+ (R04964, EC 2.3.1.-). Catalysed by fatty acid synthase, bacteria type: fas.
19. (3R)-3-Hydroxydodecanoyl-[acyl-carrier protein] <=> trans-Dodec-2-enoyl-[acp]. (3R)-3-Hydroxydodecanoyl-[acyl-carrier protein] <=> trans-Dodec-2-enoyl-[acp] + H2O (R04965, EC 2.3.1.-). Catalysed by fatty acid synthase, bacteria type: fas.
20. trans-Dodec-2-enoyl-[acp] <=> Dodecanoyl-[acyl-carrier protein]. Dodecanoyl-[acyl-carrier protein] + NAD+ <=> trans-Dodec-2-enoyl-[acp] + NADH + H+ (R04724, EC 2.3.1.-). Catalysed by fatty acid synthase, bacteria type: fas.
21. Dodecanoyl-[acyl-carrier protein] + Malonyl-[acyl-carrier protein] <=> 3-Oxotetradecanoyl-[acp]. Dodecanoyl-[acyl-carrier protein] + Malonyl-[acyl-carrier protein] <=> 3-Oxotetradecanoyl-[acp] + CO2 + Acyl-carrier protein (R04726, EC 2.3.1.-). Catalysed by fatty acid synthase, bacteria type: fas.
22. 3-Oxotetradecanoyl-[acp] <=> (3R)-3-Hydroxytetradecanoyl-[acyl-carrier protein]. (3R)-3-Hydroxytetradecanoyl-[acyl-carrier protein] + NADP+ <=> 3-Oxotetradecanoyl-[acp] + NADPH + H+ (R04566, EC 2.3.1.-). Catalysed by fatty acid synthase, bacteria type: fas.
23. (3R)-3-Hydroxytetradecanoyl-[acyl-carrier protein] <=> trans-Tetradec-2-enoyl-[acp]. (3R)-3-Hydroxytetradecanoyl-[acyl-carrier protein] <=> trans-Tetradec-2-enoyl-[acp] + H2O (R04568, EC 2.3.1.-). Catalysed by fatty acid synthase, bacteria type: fas.
24. trans-Tetradec-2-enoyl-[acp] <=> Tetradecanoyl-[acp]. Tetradecanoyl-[acp] + NAD+ <=> trans-Tetradec-2-enoyl-[acp] + NADH + H+ (R04966, EC 2.3.1.-). Catalysed by fatty acid synthase, bacteria type: fas.
25. Tetradecanoyl-[acp] + Malonyl-[acyl-carrier protein] <=> 3-Oxohexadecanoyl-[acp]. Tetradecanoyl-[acp] + Malonyl-[acyl-carrier protein] <=> 3-Oxohexadecanoyl-[acp] + CO2 + Acyl-carrier protein (R04968, EC 2.3.1.-). Catalysed by fatty acid synthase, bacteria type: fas.
26. 3-Oxohexadecanoyl-[acp] <=> (3R)-3-Hydroxypalmitoyl-[acyl-carrier protein]. (3R)-3-Hydroxypalmitoyl-[acyl-carrier protein] + NADP+ <=> 3-Oxohexadecanoyl-[acp] + NADPH + H+ (R04543, EC 2.3.1.-). Catalysed by fatty acid synthase, bacteria type: fas.
27. (3R)-3-Hydroxypalmitoyl-[acyl-carrier protein] <=> trans-Hexadec-2-enoyl-[acp]. (3R)-3-Hydroxypalmitoyl-[acyl-carrier protein] <=> trans-Hexadec-2-enoyl-[acp] + H2O (R04544, EC 2.3.1.-). Catalysed by fatty acid synthase, bacteria type: fas.
28. trans-Hexadec-2-enoyl-[acp] <=> Hexadecanoyl-[acp]. Hexadecanoyl-[acp] + NAD+ <=> trans-Hexadec-2-enoyl-[acp] + NADH + H+ (R04969, EC 2.3.1.-). Catalysed by fatty acid synthase, bacteria type: fas.

## Reaction sequence 2
1. Acetyl-CoA + Oxaloacetate <=> Citrate. Citrate + CoA <=> Acetyl-CoA + H2O + Oxaloacetate (R00351, EC 2.3.3.1). Catalysed by citrate synthase: gltA (CDHC03_0708).
2. Citrate <=> Isocitrate. Citrate <=> cis-Aconitate + H2O (R01325, EC 4.2.1.3). Catalysed by aconitate hydratase: acn (CDHC03_1187). Then: Isocitrate <=> cis-Aconitate + H2O (R01900, EC 4.2.1.3). Catalysed by aconitate hydratase: acn. Alternatively: Citrate <=> Isocitrate (R01324, EC 4.2.1.3). Catalysed by aconitate hydratase: acn.
3. Isocitrate <=> 2-Oxoglutarate. Isocitrate + NADP+ <=> Oxalosuccinate + NADPH + H+ (R01899, EC 1.1.1.42). Catalysed by isocitrate dehydrogenase: icd (CDHC03_0555). Then: Oxalosuccinate <=> 2-Oxoglutarate + CO2 (R00268, EC 1.1.1.42). Catalysed by isocitrate dehydrogenase: icd. Alternatively: Isocitrate + NADP+ <=> 2-Oxoglutarate + CO2 + NADPH + H+ (R00267, EC 1.1.1.42). Catalysed by isocitrate dehydrogenase: icd.
4. 2-Oxoglutarate + Enzyme N6-(lipoyl)lysine => [Dihydrolipoyllysine-residue succinyltransferase] S-succinyldihydrolipoyllysine. 2-Oxoglutarate + Thiamin diphosphate <=> 3-Carboxy-1-hydroxypropyl-ThPP + CO2 (R00621, EC 1.2.4.2). Catalysed by multifunctional 2-oxoglutarate metabolism enzyme: sucA (CDHC03_0906). Then: 3-Carboxy-1-hydroxypropyl-ThPP + Enzyme N6-(lipoyl)lysine <=> [Dihydrolipoyllysine-residue succinyltransferase] S-succinyldihydrolipoyllysine + Thiamin diphosphate (R03316, EC 1.2.4.2). Catalysed by multifunctional 2-oxoglutarate metabolism enzyme: sucA. Alternatively: 2-Oxoglutarate + Enzyme N6-(lipoyl)lysine <=> [Dihydrolipoyllysine-residue succinyltransferase] S-succinyldihydrolipoyllysine + CO2 (R01700, EC 1.2.4.2). Catalysed by multifunctional 2-oxoglutarate metabolism enzyme: sucA.
5. [Dihydrolipoyllysine-residue succinyltransferase] S-succinyldihydrolipoyllysine => Succinyl-CoA + Enzyme N6-(dihydrolipoyl)lysine. Succinyl-CoA + Enzyme N6-(dihydrolipoyl)lysine <=> CoA + [Dihydrolipoyllysine-residue succinyltransferase] S-succinyldihydrolipoyllysine (R02570, EC 2.3.1.61). Catalysed by multifunctional 2-oxoglutarate metabolism enzyme: sucA.
6. Enzyme N6-(dihydrolipoyl)lysine <=> Enzyme N6-(lipoyl)lysine. Enzyme N6-(dihydrolipoyl)lysine + NAD+ <=> Enzyme N6-(lipoyl)lysine + NADH + H+ (R07618, EC 1.8.1.4). Catalysed by dihydrolipoyl dehydrogenase: lpd (CDHC03_0297).
7. Succinyl-CoA <=> Succinate. Succinyl-CoA + Acetate <=> Acetyl-CoA + Succinate (R10343, EC 2.8.3.18). Catalysed by succinyl-CoA:acetate CoA-transferase: cat1 (CDHC03_1785).
8. Succinate <=> Fumarate. Quinone + Succinate <=> Hydroquinone + Fumarate (R02164, EC 1.3.5.1). Catalysed by succinate dehydrogenase flavoprotein subunit: sdhA (CDHC03_0300); succinate dehydrogenase iron-sulfur subunit: sdhC (CDHC03_0301); succinate dehydrogenase cytochrome b subunit: sdhB (CDHC03_0299).
9. Fumarate <=> (S)-Malate. (S)-Malate <=> Fumarate + H2O (R01082, EC 4.2.1.2). Catalysed by fumarate hydratase, class II: fum (CDHC03_0842).
10. (S)-Malate <=> Oxaloacetate. (S)-Malate + NAD+ <=> Oxaloacetate + NADH + H+ (R00342, EC 1.1.1.37). Catalysed by malate dehydrogenase: mdh (CDHC03_1698). Alternatively: (S)-Malate + Quinone <=> Oxaloacetate + Hydroquinone (R00361, EC 1.1.5.4). Catalysed by malate dehydrogenase (quinone): mqo (CDHC03_1413).

## Reaction sequence 3
1. 5-Phospho-alpha-D-ribose 1-diphosphate + L-Glutamine <=> 5-Phosphoribosylamine. 5-Phosphoribosylamine + Diphosphate + L-Glutamate <=> L-Glutamine + 5-Phospho-alpha-D-ribose 1-diphosphate + H2O (R01072, EC 2.4.2.14). Catalysed by amidophosphoribosyltransferase: purF (CDHC03_1801).
2. 5-Phosphoribosylamine <=> 5'-Phosphoribosylglycinamide. ATP + 5-Phosphoribosylamine + Glycine <=> ADP + Orthophosphate + 5'-Phosphoribosylglycinamide (R04144, EC 6.3.4.13). Catalysed by phosphoribosylamine---glycine ligase: purD (CDHC03_1814).
3. 5'-Phosphoribosylglycinamide <=> 5'-Phosphoribosyl-N-formylglycinamide. 10-Formyltetrahydrofolate + 5'-Phosphoribosylglycinamide <=> Tetrahydrofolate + 5'-Phosphoribosyl-N-formylglycinamide (R04325, EC 2.1.2.2). Catalysed by phosphoribosylglycinamide formyltransferase 1: purN (CDHC03_0751). Alternatively: Formate + ATP + 5'-Phosphoribosylglycinamide <=> ADP + Orthophosphate + 5'-Phosphoribosyl-N-formylglycinamide (R06974, EC 6.3.1.21). Catalysed by phosphoribosylglycinamide formyltransferase 2: purT (CDHC03_1938).
4. 5'-Phosphoribosyl-N-formylglycinamide <=> 2-(Formamido)-N1-(5'-phosphoribosyl)acetamidine. ATP + 5'-Phosphoribosyl-N-formylglycinamide + L-Glutamine + H2O <=> ADP + Orthophosphate + 2-(Formamido)-N1-(5'-phosphoribosyl)acetamidine + L-Glutamate (R04463, EC 6.3.5.3). Catalysed by phosphoribosylformylglycinamidine synthase: purL (CDHC03_2023).
5. 2-(Formamido)-N1-(5'-phosphoribosyl)acetamidine <=> Aminoimidazole ribotide. ATP + 2-(Formamido)-N1-(5'-phosphoribosyl)acetamidine <=> ADP + Orthophosphate + Aminoimidazole ribotide (R04208, EC 6.3.3.1). Catalysed by phosphoribosylformylglycinamidine cyclo-ligase: purM (CDHC03_1800).
6. Aminoimidazole ribotide <=> 5-Carboxyamino-1-(5-phospho-D-ribosyl)imidazole. ATP + Aminoimidazole ribotide + HCO3- <=> ADP + Orthophosphate + 5-Carboxyamino-1-(5-phospho-D-ribosyl)imidazole (R07404, EC 6.3.4.18). Catalysed by 5-(carboxyamino)imidazole ribonucleotide synthase: purK (CDHC03_0587).
7. 5-Carboxyamino-1-(5-phospho-D-ribosyl)imidazole <=> 1-(5-Phospho-D-ribosyl)-5-amino-4-imidazolecarboxylate (R07405, EC 5.4.99.18). Catalysed by 5-(carboxyamino)imidazole ribonucleotide mutase: purE (CDHC03_0588).
8. 1-(5-Phospho-D-ribosyl)-5-amino-4-imidazolecarboxylate <=> 1-(5'-Phosphoribosyl)-5-amino-4-(N-succinocarboxamide)-imidazole. ATP + 1-(5-Phospho-D-ribosyl)-5-amino-4-imidazolecarboxylate + L-Aspartate <=> ADP + Orthophosphate + 1-(5'-Phosphoribosyl)-5-amino-4-(N-succinocarboxamide)-imidazole (R04591, EC 6.3.2.6). Catalysed by phosphoribosylaminoimidazole-succinocarboxamide synthase: purC (CDHC03_1809).
9. 1-(5'-Phosphoribosyl)-5-amino-4-(N-succinocarboxamide)-imidazole <=> 1-(5'-Phosphoribosyl)-5-amino-4-imidazolecarboxamide. 1-(5'-Phosphoribosyl)-5-amino-4-(N-succinocarboxamide)-imidazole <=> Fumarate + 1-(5'-Phosphoribosyl)-5-amino-4-imidazolecarboxamide (R04559, EC 4.3.2.2). Catalysed by adenylosuccinate lyase: purB (CDHC03_1810).
10. 1-(5'-Phosphoribosyl)-5-amino-4-imidazolecarboxamide <=> 1-(5'-Phosphoribosyl)-5-formamido-4-imidazolecarboxamide. 10-Formyltetrahydrofolate + 1-(5'-Phosphoribosyl)-5-amino-4-imidazolecarboxamide <=> Tetrahydrofolate + 1-(5'-Phosphoribosyl)-5-formamido-4-imidazolecarboxamide (R04560, EC 2.1.2.3). Catalysed by phosphoribosylaminoimidazolecarboxamide formyltransferase / IMP cyclohydrolase: purH (CDHC03_0752).
11. 1-(5'-Phosphoribosyl)-5-formamido-4-imidazolecarboxamide <=> IMP. IMP + H2O <=> 1-(5'-Phosphoribosyl)-5-formamido-4-imidazolecarboxamide (R01127, EC 3.5.4.10). Catalysed by phosphoribosylaminoimidazolecarboxamide formyltransferase / IMP cyclohydrolase: purH.

## Reaction sequence 4
1. beta-D-Glucose 6-phosphate <=> D-Glucono-1,5-lactone 6-phosphate. beta-D-Glucose 6-phosphate + NADP+ <=> D-Glucono-1,5-lactone 6-phosphate + NADPH + H+ (R02736, EC 1.1.1.363, 1.1.1.49). Catalysed by glucose-6-phosphate 1-dehydrogenase: zwf (CDHC03_1207). Alternatively: beta-D-Glucose 6-phosphate + NAD+ <=> D-Glucono-1,5-lactone 6-phosphate + NADH + H+ (R10907, EC 1.1.1.363). Catalysed by glucose-6-phosphate 1-dehydrogenase: zwf.
2. D-Glucono-1,5-lactone 6-phosphate <=> 6-Phospho-D-gluconate. D-Glucono-1,5-lactone 6-phosphate + H2O <=> 6-Phospho-D-gluconate (R02035, EC 3.1.1.31). Catalysed by 6-phosphogluconolactonase: pgl (CDHC03_1209).
3. 6-Phospho-D-gluconate <=> D-Ribulose 5-phosphate. 6-Phospho-D-gluconate + NADP+ <=> D-Ribulose 5-phosphate + CO2 + NADPH + H+ (R01528, EC 1.1.1.44). Catalysed by 6-phosphogluconate dehydrogenase: gnd (CDHC03_1116). Alternatively: 6-Phospho-D-gluconate + NAD+ <=> D-Ribulose 5-phosphate + CO2 + NADH + H+ (R10221, EC 1.1.1.343). Catalysed by 6-phosphogluconate dehydrogenase: gnd.
4. D-Ribulose 5-phosphate <=> D-Xylulose 5-phosphate (R01529, EC 5.1.3.1). Catalysed by ribulose-phosphate 3-epimerase: rpe (CDHC03_1223).
5. From the product of step 3: D-Ribulose 5-phosphate <=> D-Ribose 5-phosphate. D-Ribose 5-phosphate <=> D-Ribulose 5-phosphate (R01056, EC 5.3.1.6). Catalysed by ribose 5-phosphate isomerase B: rpi (CDHC03_1707).
6. D-Ribose 5-phosphate + D-Xylulose 5-phosphate <=> Sedoheptulose 7-phosphate + D-Glyceraldehyde 3-phosphate. Sedoheptulose 7-phosphate + D-Glyceraldehyde 3-phosphate <=> D-Ribose 5-phosphate + D-Xylulose 5-phosphate (R01641, EC 2.2.1.1). Catalysed by transketolase: tkt (CDHC03_1205).
7. Sedoheptulose 7-phosphate + D-Glyceraldehyde 3-phosphate <=> D-Erythrose 4-phosphate + D-Fructose 6-phosphate (R08575, EC 2.2.1.2). Catalysed by transaldolase: tal (CDHC03_1206).
8. D-Erythrose 4-phosphate + D-Xylulose 5-phosphate <=> D-Fructose 6-phosphate + D-Glyceraldehyde 3-phosphate. D-Fructose 6-phosphate + D-Glyceraldehyde 3-phosphate <=> D-Erythrose 4-phosphate + D-Xylulose 5-phosphate (R01067, EC 2.2.1.1). Catalysed by transketolase: tkt.
9. D-Fructose 6-phosphate <=> alpha-D-Glucose 6-phosphate. alpha-D-Glucose 6-phosphate <=> D-Fructose 6-phosphate (R13199, EC 5.3.1.9). Catalysed by glucose-6-phosphate isomerase: pgi (CDHC03_0745).
10. alpha-D-Glucose 6-phosphate <=> beta-D-Glucose 6-phosphate (R02739, EC 5.1.3.15, 5.3.1.9). Catalysed by glucose-6-phosphate 1-epimerase: CDHC03_2233; glucose-6-phosphate isomerase: pgi.

## Reaction sequence 5
1. Pyruvate <=> (S)-2-Acetolactate. (S)-2-Acetolactate + CO2 <=> 2 Pyruvate (R00226, EC 2.2.1.6). Catalysed by acetolactate synthase I/II/III large subunit: ilvB (CDHC03_1003); acetolactate synthase I/III small subunit: ilvN (CDHC03_1004).
2. (S)-2-Acetolactate <=> 3-Hydroxy-3-methyl-2-oxobutanoic acid (R05071, EC 1.1.1.86). Catalysed by ketol-acid reductoisomerase: ilvC (CDHC03_1005).
3. 3-Hydroxy-3-methyl-2-oxobutanoic acid => (R)-2,3-Dihydroxy-3-methylbutanoate. (R)-2,3-Dihydroxy-3-methylbutanoate + NADP+ <=> 3-Hydroxy-3-methyl-2-oxobutanoic acid + NADPH + H+ (R04440, EC 1.1.1.86). Catalysed by ketol-acid reductoisomerase: ilvC.
* Alternative to steps 2-3: (S)-2-Acetolactate => (R)-2,3-Dihydroxy-3-methylbutanoate. (R)-2,3-Dihydroxy-3-methylbutanoate + NADP+ <=> (S)-2-Acetolactate + NADPH + H+ (R04439, EC 1.1.1.86). Catalysed by ketol-acid reductoisomerase: ilvC.
4. (R)-2,3-Dihydroxy-3-methylbutanoate <=> 3-Methyl-2-oxobutanoic acid. (R)-2,3-Dihydroxy-3-methylbutanoate <=> 3-Methyl-2-oxobutanoic acid + H2O (R04441, EC 4.2.1.9). Catalysed by dihydroxy-acid dehydratase: ilvD (CDHC03_1001).
5. 3-Methyl-2-oxobutanoic acid <=> L-Valine. L-Valine + 2-Oxoglutarate <=> 3-Methyl-2-oxobutanoic acid + L-Glutamate (R01214, EC 2.6.1.42). Catalysed by branched-chain amino acid aminotransferase: ilvE (CDHC03_1548).
6. New starting compound: 2-Oxobutanoate <=> (S)-2-Aceto-2-hydroxybutanoate. Pyruvate + 2-Oxobutanoate <=> (S)-2-Aceto-2-hydroxybutanoate + CO2 (R08648, EC 2.2.1.6). Catalysed by acetolactate synthase I/II/III large subunit: ilvB; acetolactate synthase I/III small subunit: ilvN.
7. (S)-2-Aceto-2-hydroxybutanoate <=> (R)-3-Hydroxy-3-methyl-2-oxopentanoate (R05069, EC 1.1.1.86). Catalysed by ketol-acid reductoisomerase: ilvC.
8. (R)-3-Hydroxy-3-methyl-2-oxopentanoate => (R)-2,3-Dihydroxy-3-methylpentanoate. (R)-2,3-Dihydroxy-3-methylpentanoate + NADP+ <=> (R)-3-Hydroxy-3-methyl-2-oxopentanoate + NADPH + H+ (R05068, EC 1.1.1.86). Catalysed by ketol-acid reductoisomerase: ilvC.
9. (R)-2,3-Dihydroxy-3-methylpentanoate <=> (S)-3-Methyl-2-oxopentanoic acid. (R)-2,3-Dihydroxy-3-methylpentanoate <=> (S)-3-Methyl-2-oxopentanoic acid + H2O (R05070, EC 4.2.1.9). Catalysed by dihydroxy-acid dehydratase: ilvD.
10. (S)-3-Methyl-2-oxopentanoic acid <=> L-Isoleucine. L-Isoleucine + 2-Oxoglutarate <=> (S)-3-Methyl-2-oxopentanoic acid + L-Glutamate (R02199, EC 2.6.1.42). Catalysed by branched-chain amino acid aminotransferase: ilvE.

## Reaction sequence 6
1. alpha-D-Glucose <=> alpha-D-Glucose 6-phosphate. ATP + alpha-D-Glucose <=> ADP + alpha-D-Glucose 6-phosphate (R01786, EC 2.7.1.2). Catalysed by glucokinase: CDHC03_0442, glk (CDHC03_1531). Alternatively: Polyphosphate + alpha-D-Glucose <=> Polyphosphate + alpha-D-Glucose 6-phosphate (R02189, EC 2.7.1.63). Catalysed by polyphosphate glucokinase: ppgK (CDHC03_1327).
2. alpha-D-Glucose 6-phosphate <=> D-Fructose 6-phosphate. Reaction R13199 (pgi), as in step 9 of reaction sequence 4.
3. D-Fructose 6-phosphate <=> D-Fructose 1,6-bisphosphate. ATP + D-Fructose 6-phosphate <=> ADP + D-Fructose 1,6-bisphosphate (R00756, EC 2.7.1.11). Catalysed by ATP-dependent phosphofructokinase / diphosphate-dependent phosphofructokinase: pfkA (CDHC03_0993).
4. D-Fructose 1,6-bisphosphate <=> Glycerone phosphate + D-Glyceraldehyde 3-phosphate (R01068, EC 4.1.2.13). Catalysed by fructose-bisphosphate aldolase, class II: fda (CDHC03_1987).
5. Glycerone phosphate <=> D-Glyceraldehyde 3-phosphate. D-Glyceraldehyde 3-phosphate <=> Glycerone phosphate (R01015, EC 5.3.1.1). Catalysed by triosephosphate isomerase (TIM): tpi (CDHC03_1211).
6. D-Glyceraldehyde 3-phosphate <=> 3-Phospho-D-glyceroyl phosphate. D-Glyceraldehyde 3-phosphate + Orthophosphate + NAD+ <=> 3-Phospho-D-glyceroyl phosphate + NADH + H+ (R01061, EC 1.2.1.12). Catalysed by glyceraldehyde 3-phosphate dehydrogenase (phosphorylating): gapB (CDHC03_0799), gapA (CDHC03_1213).
7. 3-Phospho-D-glyceroyl phosphate <=> 3-Phospho-D-glycerate. ATP + 3-Phospho-D-glycerate <=> ADP + 3-Phospho-D-glyceroyl phosphate (R01512, EC 2.7.2.3). Catalysed by phosphoglycerate kinase: pgk (CDHC03_1212).
8. 3-Phospho-D-glycerate <=> 2-Phospho-D-glycerate. 2-Phospho-D-glycerate <=> 3-Phospho-D-glycerate (R01518, EC 5.4.2.11). Catalysed by 2,3-bisphosphoglycerate-dependent phosphoglycerate mutase: gpmA (CDHC03_0318).
9. 2-Phospho-D-glycerate <=> Phosphoenolpyruvate. 2-Phospho-D-glycerate <=> Phosphoenolpyruvate + H2O (R00658, EC 4.2.1.11). Catalysed by enolase 1/2/3: eno (CDHC03_0822).
10. Phosphoenolpyruvate <=> Pyruvate. ATP + Pyruvate <=> ADP + Phosphoenolpyruvate (R00200, EC 2.7.1.40). Catalysed by pyruvate kinase: pyk (CDHC03_1466).

## Reaction sequence 7
1. 5-Phospho-alpha-D-ribose 1-diphosphate <=> 1-(5-Phospho-D-ribosyl)-ATP. 1-(5-Phospho-D-ribosyl)-ATP + Diphosphate <=> ATP + 5-Phospho-alpha-D-ribose 1-diphosphate (R01071, EC 2.4.2.17). Catalysed by ATP phosphoribosyltransferase: hisG (CDHC03_1159).
2. 1-(5-Phospho-D-ribosyl)-ATP <=> Phosphoribosyl-AMP. 1-(5-Phospho-D-ribosyl)-ATP + H2O <=> Phosphoribosyl-AMP + Diphosphate (R04035, EC 3.6.1.31). Catalysed by phosphoribosyl-ATP pyrophosphohydrolase: hisE (CDHC03_1160).
3. Phosphoribosyl-AMP <=> 5-(5-Phospho-D-ribosylaminoformimino)-1-(5-phosphoribosyl)-imidazole-4-carboxamide. Phosphoribosyl-AMP + H2O <=> 5-(5-Phospho-D-ribosylaminoformimino)-1-(5-phosphoribosyl)-imidazole-4-carboxamide (R04037, EC 3.5.4.19). Catalysed by phosphoribosyl-AMP cyclohydrolase: hisI (CDHC03_1470).
4. 5-(5-Phospho-D-ribosylaminoformimino)-1-(5-phosphoribosyl)-imidazole-4-carboxamide <=> N-(5'-Phospho-D-1'-ribulosylformimino)-5-amino-1-(5''-phospho-D-ribosyl)-4-imidazolecarboxamide (R04640, EC 5.3.1.16). Catalysed by phosphoribosyl isomerase A: hisA (CDHC03_1473).
5. N-(5'-Phospho-D-1'-ribulosylformimino)-5-amino-1-(5''-phospho-D-ribosyl)-4-imidazolecarboxamide <=> D-erythro-1-(Imidazol-4-yl)glycerol 3-phosphate. N-(5'-Phospho-D-1'-ribulosylformimino)-5-amino-1-(5''-phospho-D-ribosyl)-4-imidazolecarboxamide + L-Glutamine <=> D-erythro-1-(Imidazol-4-yl)glycerol 3-phosphate + 1-(5'-Phosphoribosyl)-5-amino-4-imidazolecarboxamide + L-Glutamate (R04558, EC 4.3.2.10). Catalysed by imidazole glycerol-phosphate synthase subunit HisF: hisF (CDHC03_1471); imidazole glycerol-phosphate synthase subunit HisH: hisH (CDHC03_1474).
6. D-erythro-1-(Imidazol-4-yl)glycerol 3-phosphate <=> 3-(Imidazol-4-yl)-2-oxopropyl phosphate. D-erythro-1-(Imidazol-4-yl)glycerol 3-phosphate <=> 3-(Imidazol-4-yl)-2-oxopropyl phosphate + H2O (R03457, EC 4.2.1.19). Catalysed by imidazoleglycerol-phosphate dehydratase: hisB (CDHC03_1477).
7. 3-(Imidazol-4-yl)-2-oxopropyl phosphate <=> L-Histidinol phosphate. L-Histidinol phosphate + 2-Oxoglutarate <=> 3-(Imidazol-4-yl)-2-oxopropyl phosphate + L-Glutamate (R03243, EC 2.6.1.9). Catalysed by histidinol-phosphate aminotransferase: CDHC03_0150, hisC (CDHC03_1478), CDHC03_1579.
8. L-Histidinol phosphate <=> L-Histidinol. L-Histidinol phosphate + H2O <=> L-Histidinol + Orthophosphate (R03013, EC 3.1.3.15). Catalysed by histidinol-phosphatase: hisN (CDHC03_0665).
9. L-Histidinol <=> L-Histidinal. L-Histidinol + NAD+ <=> L-Histidinal + NADH + H+ (R03012, EC 1.1.1.23). Catalysed by histidinol dehydrogenase: hisD (CDHC03_1479).
10. L-Histidinal <=> L-Histidine. L-Histidinal + H2O + NAD+ <=> L-Histidine + NADH + H+ (R01163, EC 1.1.1.23). Catalysed by histidinol dehydrogenase: hisD.

## Reaction sequence 8
1. L-Aspartate <=> 4-Phospho-L-aspartate. ATP + L-Aspartate <=> ADP + 4-Phospho-L-aspartate (R00480, EC 2.7.2.4). Catalysed by aspartate kinase: lysC (CDHC03_0210).
2. 4-Phospho-L-aspartate <=> L-Aspartate 4-semialdehyde. L-Aspartate 4-semialdehyde + Orthophosphate + NADP+ <=> 4-Phospho-L-aspartate + NADPH + H+ (R02291, EC 1.2.1.11). Catalysed by aspartate-semialdehyde dehydrogenase: CDHC03_0212.
3. L-Aspartate 4-semialdehyde <=> (2S,4S)-4-Hydroxy-2,3,4,5-tetrahydrodipicolinate. L-Aspartate 4-semialdehyde + Pyruvate <=> (2S,4S)-4-Hydroxy-2,3,4,5-tetrahydrodipicolinate + H2O (R10147, EC 4.3.3.7). Catalysed by 4-hydroxy-tetrahydrodipicolinate synthase: CDHC03_0436, dapA1 (CDHC03_1385).
4. (2S,4S)-4-Hydroxy-2,3,4,5-tetrahydrodipicolinate <=> 2,3,4,5-Tetrahydrodipicolinate. 2,3,4,5-Tetrahydrodipicolinate + NAD+ + H2O <=> (2S,4S)-4-Hydroxy-2,3,4,5-tetrahydrodipicolinate + NADH + H+ (R04198, EC 1.17.1.8). Catalysed by 4-hydroxy-tetrahydrodipicolinate reductase: dapB (CDHC03_1387). Alternatively: 2,3,4,5-Tetrahydrodipicolinate + NADP+ + H2O <=> (2S,4S)-4-Hydroxy-2,3,4,5-tetrahydrodipicolinate + NADPH + H+ (R04199, EC 1.17.1.8). Catalysed by 4-hydroxy-tetrahydrodipicolinate reductase: dapB.
5. 2,3,4,5-Tetrahydrodipicolinate <=> N-Succinyl-2-L-amino-6-oxoheptanedioate. Succinyl-CoA + 2,3,4,5-Tetrahydrodipicolinate + H2O <=> CoA + N-Succinyl-2-L-amino-6-oxoheptanedioate (R04365, EC 2.3.1.117). Catalysed by 2,3,4,5-tetrahydropyridine-2,6-dicarboxylate N-succinyltransferase: dapD (CDHC03_0883), CDHC03_0885.
6. N-Succinyl-2-L-amino-6-oxoheptanedioate <=> N-Succinyl-LL-2,6-diaminoheptanedioate. N-Succinyl-LL-2,6-diaminoheptanedioate + 2-Oxoglutarate <=> N-Succinyl-2-L-amino-6-oxoheptanedioate + L-Glutamate (R04475, EC 2.6.1.17). Catalysed by acetylornithine/N-succinyldiaminopimelate aminotransferase: argD (CDHC03_1074); N-succinyldiaminopimelate aminotransferase: CDHC03_0691.
7. N-Succinyl-LL-2,6-diaminoheptanedioate <=> LL-2,6-Diaminoheptanedioate. N-Succinyl-LL-2,6-diaminoheptanedioate + H2O <=> Succinate + LL-2,6-Diaminoheptanedioate (R02734, EC 3.5.1.18). Catalysed by succinyl-diaminopimelate desuccinylase: dapE (CDHC03_0886).
8. LL-2,6-Diaminoheptanedioate <=> meso-2,6-Diaminoheptanedioate (R02735, EC 5.1.1.7). Catalysed by diaminopimelate epimerase: dapF (CDHC03_1363).
9. meso-2,6-Diaminoheptanedioate <=> L-Lysine. meso-2,6-Diaminoheptanedioate <=> L-Lysine + CO2 (R00451, EC 4.1.1.20). Catalysed by diaminopimelate decarboxylase: lysA (CDHC03_0939).

## Reaction sequence 9
1. Cob(II)yrinate a,c diamide <=> Adenosyl cobyrinate a,c diamide. 2 ATP + 2 Cob(II)yrinate a,c diamide + [Reduced NADPH---hemoprotein reductase] <=> 2 Triphosphate + 2 Adenosyl cobyrinate a,c diamide + [Oxidized NADPH---hemoprotein reductase] (R12184, EC 2.5.1.17). Catalysed by cob(I)alamin adenosyltransferase: CDHC03_1770; cob(I)alamin adenosyltransferase: CDHC03_1410.
2. Adenosyl cobyrinate a,c diamide <=> Adenosyl cobyrinate hexaamide. Adenosyl cobyrinate a,c diamide + 4 L-Glutamine + 4 ATP + 4 H2O <=> Adenosyl cobyrinate hexaamide + 4 L-Glutamate + 4 Orthophosphate + 4 ADP (R05225, EC 6.3.5.10). Catalysed by adenosylcobyric acid synthase: cobQ (CDHC03_1416).
3. Adenosyl cobyrinate hexaamide <=> Adenosyl cobinamide. ATP + Adenosyl cobyrinate hexaamide + (R)-1-Aminopropan-2-ol <=> ADP + Orthophosphate + Adenosyl cobinamide (R07302, EC 6.3.1.10). Catalysed by adenosylcobinamide-phosphate synthase: CDHC03_1583.
4. Adenosyl cobinamide <=> Adenosyl cobinamide phosphate. Adenosyl cobinamide + ATP <=> Adenosyl cobinamide phosphate + ADP (R05221, EC 2.7.1.156). Catalysed by adenosylcobinamide kinase / adenosylcobinamide-phosphate guanylyltransferase: cobU (CDHC03_1545). Alternatively: Adenosyl cobinamide + GTP <=> Adenosyl cobinamide phosphate + GDP (R06558, EC 2.7.1.156). Catalysed by adenosylcobinamide kinase / adenosylcobinamide-phosphate guanylyltransferase: cobU.
* Alternative to steps 3-4: Adenosyl cobyrinate hexaamide <=> Adenosyl cobinamide phosphate. Adenosyl cobyrinate hexaamide + D-1-Aminopropan-2-ol O-phosphate + ATP <=> Adenosyl cobinamide phosphate + ADP + Orthophosphate (R06529, EC 6.3.1.10). Catalysed by adenosylcobinamide-phosphate synthase: CDHC03_1583.
5. Adenosyl cobinamide phosphate <=> Adenosine-GDP-cobinamide. Adenosyl cobinamide phosphate + GTP <=> Adenosine-GDP-cobinamide + Diphosphate (R05222, EC 2.7.7.62). Catalysed by adenosylcobinamide kinase / adenosylcobinamide-phosphate guanylyltransferase: cobU.
6. New starting compound: Dimethylbenzimidazole <=> N1-(5-Phospho-alpha-D-ribosyl)-5,6-dimethylbenzimidazole. Nicotinate D-ribonucleotide + Dimethylbenzimidazole <=> Nicotinate + N1-(5-Phospho-alpha-D-ribosyl)-5,6-dimethylbenzimidazole + H+ (R04148, EC 2.4.2.21). Catalysed by nicotinate-nucleotide--dimethylbenzimidazole phosphoribosyltransferase: cobT (CDHC03_1546).
7. N1-(5-Phospho-alpha-D-ribosyl)-5,6-dimethylbenzimidazole <=> alpha-Ribazole. N1-(5-Phospho-alpha-D-ribosyl)-5,6-dimethylbenzimidazole + H2O <=> alpha-Ribazole + Orthophosphate (R04594, EC 3.1.3.73). Catalysed by ribonuclease H / adenosylcobalamin/alpha-ribazole phosphatase: rnhA (CDHC03_1576).
8. Adenosine-GDP-cobinamide + alpha-Ribazole <=> Cobamide coenzyme. Cobamide coenzyme + GMP <=> Adenosine-GDP-cobinamide + alpha-Ribazole (R05223, EC 2.7.8.26). Catalysed by adenosylcobinamide-GDP ribazoletransferase: cobS (CDHC03_1547).

## Reaction sequence 10
1. Oxaloacetate <=> Phosphoenolpyruvate. GTP + Oxaloacetate <=> GDP + Phosphoenolpyruvate + CO2 (R00431, EC 4.1.1.32). Catalysed by phosphoenolpyruvate carboxykinase (GTP): pck (CDHC03_2063). Alternatively: ITP + Oxaloacetate <=> IDP + Phosphoenolpyruvate + CO2 (R00726, EC 4.1.1.32). Catalysed by phosphoenolpyruvate carboxykinase (GTP): pck.
2. Phosphoenolpyruvate <=> 2-Phospho-D-glycerate. Reaction R00658 (eno), as in step 9 of reaction sequence 6.
3. 2-Phospho-D-glycerate <=> 3-Phospho-D-glycerate. Reaction R01518 (gpmA), as in step 8 of reaction sequence 6.
4. 3-Phospho-D-glycerate <=> 3-Phospho-D-glyceroyl phosphate. Reaction R01512 (pgk), as in step 7 of reaction sequence 6.
5. 3-Phospho-D-glyceroyl phosphate <=> D-Glyceraldehyde 3-phosphate. Reaction R01061 (gapB, gapA), as in step 6 of reaction sequence 6.
6. D-Glyceraldehyde 3-phosphate <=> Glycerone phosphate. Reaction R01015 (tpi), as in step 5 of reaction sequence 6.
7. Glycerone phosphate + D-Glyceraldehyde 3-phosphate <=> D-Fructose 1,6-bisphosphate. Reaction R01068 (fda), as in step 4 of reaction sequence 6.
8. D-Fructose 1,6-bisphosphate <=> D-Fructose 6-phosphate. D-Fructose 1,6-bisphosphate + H2O <=> D-Fructose 6-phosphate + Orthophosphate (R00762, EC 3.1.3.11). Catalysed by fructose-1,6-bisphosphatase II: fbp (CDHC03_0843).

## Reaction sequence 11
1. D-Glyceraldehyde 3-phosphate + Pyruvate <=> 1-Deoxy-D-xylulose 5-phosphate. Pyruvate + D-Glyceraldehyde 3-phosphate <=> 1-Deoxy-D-xylulose 5-phosphate + CO2 (R05636, EC 2.2.1.7). Catalysed by 1-deoxy-D-xylulose-5-phosphate synthase: dxs (CDHC03_1319).
2. 1-Deoxy-D-xylulose 5-phosphate <=> 2-C-Methyl-D-erythritol 4-phosphate. 2-C-Methyl-D-erythritol 4-phosphate + NADP+ <=> 1-Deoxy-D-xylulose 5-phosphate + NADPH + H+ (R05688, EC 1.1.1.267). Catalysed by 1-deoxy-D-xylulose-5-phosphate reductoisomerase: ispC (CDHC03_1421).
3. 2-C-Methyl-D-erythritol 4-phosphate <=> 4-(Cytidine 5'-diphospho)-2-C-methyl-D-erythritol. 2-C-Methyl-D-erythritol 4-phosphate + CTP <=> 4-(Cytidine 5'-diphospho)-2-C-methyl-D-erythritol + Diphosphate (R05633, EC 2.7.7.60). Catalysed by 2-C-methyl-D-erythritol 4-phosphate cytidylyltransferase: ispD (CDHC03_1834).

Name of this pathway: Metabolic pathways - Corynebacterium diphtheriae HC03
KEGG pathway cdr01100
Class: Pathway map
